Homo sapiens (cnapy-org/metabolic-pathway-maps): CoA Catabolism
Organism: Homo sapiens
4 reactions and 4 genes.

1. Pyrophasphatase (dephospho-CoA), EC 3.6.1.9
   Dephospho-CoA + H2O -> AMP + 2 H+ + Pantetheine 4'-phosphate  (cytosol)

2. Phosphatase (pan4p), EC 3.1.3.-
   H2O + Pantetheine 4'-phosphate -> Phosphate + Pantetheine  (cytosol)

3. Hydrolase Class   RXN R02973, EC 3.5.1.92
   H2O + Pantetheine -> Cysam c + (R)-Pantothenate  (cytosol)
   Genes: (VNN1 and VNN2 and VNN3P) or (VNN2 and VNN1 and VNN3P) or (VNN2 and VNN1 and VNN3P) or (VNN2 and VNN1 and VNN3P) or (VNN3P and VNN1 and VNN2) or (VNN3P and VNN1 and VNN2)

4. Lysosomal acid phosphorylase (CoA)
   CoA + H2O -> Dephospho-CoA + Phosphate  (lysosome)
   Genes: ACP2